One subsystem of 2702.103 (emmamglass/Gardnerella_Pangenome), a genome-scale metabolic model of Gardnerella vaginalis: 4 reactions and 3 genes.
The model file names no subsystems; reactions are grouped by the subsystem or pathway that their identifiers have in BiGG, VMH, KEGG or MetaCyc, so a group may be only a fragment of its pathway.
Gene identifiers with a prefix, such as gvg:HMPREF0421_21230, appear to be sequence matches in KEGG and can belong to other species.

1. Propionyl-Coa Carboxylase, EC 6.4.1.3
   ATP + Propionyl-CoA + H2CO3 -> D-methylmalonyl-CoA + ADP + Phosphate + H+  (cytosol)
   Genes: gvg:HMPREF0421_21230 or gvh:HMPREF9231_0304

2. Valine Transaminase, EC 2.6.1.42, 2.6.1.6
   2-Oxoglutarate + L-Valine <-> L-Glutamate + 3-Methyl-2-oxobutanoate  (cytosol)
   Genes: gvh:HMPREF9231_0841

3. Isoleucine Transaminase, EC 2.6.1.42
   2-Oxoglutarate + L-Isoleucine <-> 3MOP + L-Glutamate  (cytosol)
   Genes: gvh:HMPREF9231_0841

4. BRANCHED-CHAINAMINOTRANSFERLEU-RXN, EC 2.6.1.42, 2.6.1.6, 2.6.1.67
   2-Oxoglutarate + L-Leucine <-> 4MOP + L-Glutamate  (cytosol)
   Genes: gvh:HMPREF9231_0841

Subsystem: Valine, leucine and isoleucine degradation